Folate biosynthesis in Aggregatibacter actinomycetemcomitans
Subsystem of 714.700 (emmamglass/ProbioticsAndWomensHealth), a genome-scale metabolic model of Aggregatibacter actinomycetemcomitans. It holds 17 reactions and 17 genes.
The model file names no subsystems; reactions are grouped by the subsystem or pathway that their identifiers have in BiGG, VMH, KEGG or MetaCyc, so a group may be only a fragment of its pathway.
Gene identifiers with a prefix, such as aao:ANH9381_1347, appear to be sequence matches in KEGG and can belong to other species.

1. Gtp 8,9-Hydrolase (rxn00302_c), EC 3.5.4.16
   H2O + GTP → Formamidopyrimidine nucleoside triphosphate + H+  (cytosol)
   Genes: aao:ANH9381_1347 or ruk:A4V00_00365

2. Formamidopyrimidine Nucleoside Triphosphate Amidohydrolase (rxn03419_c), EC 3.5.4.16
   H2O + Formamidopyrimidine nucleoside triphosphate ⇌ Formate + 2,5-Diaminopyrimidine nucleoside triphosphate + H+  (cytosol)
   Genes: aao:ANH9381_1347 or ruk:A4V00_00365

3. 2,5-Diaminopyrimidine Nucleoside Triphosphate Mutase (rxn03421_c), EC 3.5.4.16
   2,5-Diaminopyrimidine nucleoside triphosphate ⇌ 2,5-Diamino-6-(5'-triphosphoryl-3',4'-trihydroxy-2'-oxopentyl)- amino-4-oxopyrimidine  (cytosol)
   Genes: aao:ANH9381_1347 or ruk:A4V00_00365

4. 2-Amino-4-Hydroxy-6-(Erythro-1,2,3-Trihydroxypropyl) Dihydropteridine Triphosphate Hydrolase (rxn03174_c), EC 3.5.4.16
   2,5-Diamino-6-(5'-triphosphoryl-3',4'-trihydroxy-2'-oxopentyl)- amino-4-oxopyrimidine → 7,8-Dihydroneopterin 3'-triphosphate + H2O  (cytosol)
   Genes: aao:ANH9381_1347 or ruk:A4V00_00365

5. 2-Amino-4-Hydroxy-6-(Erythro-1,2,3-Trihydroxypropyl) Dihydropteridine Triphosphate Lyase (rxn02986_c), EC 4.2.3.12
   7,8-Dihydroneopterin 3'-triphosphate ⇌ Triphosphate + 6-Pyruvoyltetrahydropterin  (cytosol)
   Genes: aat:D11S_1079

6. 7,8-Dihydroneopterin 3'-Triphosphate Acetaldehyde-Lyase (6-Carboxy-5,6,7,8-Tetrahydropterin And Triphosphate-Forming) (rxn16806_c), EC 4.1.2.50
   H2O + 7,8-Dihydroneopterin 3'-triphosphate ⇌ 2-amino-4-oxo-3,4,5,6,7,8-hexahydropteridine-6-carboxylate + H+ + Acetaldehyde + Triphosphate  (cytosol)
   Genes: aat:D11S_1079

7. 2-Amino-4-Hydroxy-6-(Erythro-1,2,3-Trihydroxypropyl) Dihydropteridine Triphosphate Phosphohydrolase (Alkaline Optimum) (rxn03167_c), EC 3.1.3.1
   3 H2O + 7,8-Dihydroneopterin 3'-triphosphate → Dihydroneopterin + 3 Phosphate + 2 H+  (cytosol)
   Genes: llm:llmg_1854

8. Dihydroneopterin Aldolase (rxn30368_c), EC 4.1.2.25
   Dihydroneopterin ⇌ Glycolaldehyde + 6-hydroxymethyl dihydropterin  (cytosol)
   Genes: aao:ANH9381_0196

9. 2-Amino-4-hydroxy-6-hydroxymethyl-7,8-dihydropteridine:4- (rxn30369_c), EC 2.5.1.15
   6-hydroxymethyl dihydropterin + ABEE ⇌ H2O + Dihydropteroate  (cytosol)
   Genes: aao:ANH9381_1261

10. 7,8-dihydrofolate synthetase (rxn19488_c), EC 6.3.2.12, 6.3.2.17
   ATP + L-Glutamate + Dihydropteroate → ADP + Phosphate + H+ + Dihydrofolate  (cytosol)
   Genes: aah:CF65_02056

11. 2-amino-4-hydroxy-6-hydroxymethyldihydropteridine diphosphokinase (rxn30396_c), EC 2.7.6.3
   ATP + 6-hydroxymethyl dihydropterin ⇌ AMP + 2 H+ + 2-Amino-4-hydroxy-6-hydroxymethyl-7-8-dihydropteridinediphosphate  (cytosol)
   Genes: aah:CF65_01966

12. (2-amino-4-hydroxy-7,8-dihydropteridin-6-yl)methyl-diphosphate:4-aminobenzoate 2-amino-4-hydroxydihydropteridine-6-methenyltransferase (rxn30380_c), EC 2.5.1.15
   2-Amino-4-hydroxy-6-hydroxymethyl-7-8-dihydropteridinediphosphate + ABEE → Dihydropteroate + PPi  (cytosol)
   Genes: aao:ANH9381_1261

13. Dihydroneopterin triphosphate pyrophosphatase (rxn03173_c), EC 3.6.1.-, 3.6.1.67
   H2O + 7,8-Dihydroneopterin 3'-triphosphate → Dihydroneopterin phosphate + PPi + H+  (cytosol)
   Genes: aat:D11S_1851

14. Aminodeoxychorismate Synthase (rxn20499_c), EC 2.6.1.85
   L-Glutamine + Chorismate ⇌ L-Glutamate + ADC  (cytosol)
   Genes: aat:D11S_0980 or aat:D11S_0981 or roa:Pd630_LPD03332

15. Aminodeoxychorismate Lyase (rxn19071_c), EC 4.1.3.38
   ADC → Pyruvate + ABEE + H+  (cytosol)
   Genes: aat:D11S_0979

16. Molybdenum Cofactor Biosynthesis Protein 1 (rxn24829_c), EC 4.1.99.18
   H2O + GTP → 8-amino-2,12,12-trihydroxy-4,4a,5a,6,9,10,11,11a,12,12a-decahydro-[1,3,2]dioxaphosphinino[4',5':5,6]pyrano[3,2-g]pteridine 2-oxide + PPi + H+  (cytosol)
   Genes: aat:D11S_1407 or mtuh:I917_06110

17. 7-carboxy-7-carbaguanine:ammonia ligase (ADP-forming) (rxn16824_c), EC 6.3.4.20
   2-amino-4-oxo-4,7-dihydro-3H-pyrrolo[2,3-d]pyrimidine-5-carboxylate + ATP + NH3 → 7-Cyano-7-deazaguanine + H2O + ADP + Phosphate + H+  (cytosol)
   Genes: aao:ANH9381_1129 or aao:ANH9381_0452

Genes: aat:D11S_0979, aao:ANH9381_1347, ruk:A4V00_00365, aao:ANH9381_1261, aat:D11S_0980, aat:D11S_0981, roa:Pd630_LPD03332, aat:D11S_1079, aat:D11S_1407, mtuh:I917_06110, aao:ANH9381_1129, aao:ANH9381_0452, llm:llmg_1854, aah:CF65_02056, aah:CF65_01966, aat:D11S_1851, aao:ANH9381_0196